# 2-Acyl-sn-glycero-3-phosphoglycerol (n-C12:0) metabolism (SMP0698172)

Organism: Kluyvera ascorbata
Category: Metabolite Pathway / Metabolic
Propagated by homology from SMP0653530

## Summary
The metabolism of 1-Acyl-sn-glycero-3-phosphoethanolamine compounds represents a tightly coordinated sequence of biosynthetic and degradative processes that connect lipid metabolism with central carbon pathways such as glycolysis. The pathway typically begins with the formation of glycerol 3-phosphate, generated through the NADPH-dependent reduction of dihydroxyacetone phosphate (DHAP) by glycerol-3-phosphate dehydrogenase, linking the lipid pathway to glycolytic intermediates. This glycerol 3-phosphate then serves as a foundational scaffold for phospholipid biosynthesis. In the first acylation step, glycerol-3-phosphate acyltransferase transfers an acyl group from a corresponding acyl-CoA (such as lauroyl-, myristoyl-, or palmitoyl-CoA) to the sn-1 position, producing a lysophosphatidic acid (LysoPA) species. A second acyl chain, typically unsaturated, is added at the sn-2 position by 1-acylglycerol-3-phosphate O-acyltransferase, forming a fully acylated phosphatidic acid (PA). This PA is then activated by CDP-diglyceride synthetase using cytidine triphosphate (CTP) to yield CDP-diacylglycerol (CDP-DG), a key intermediate in the biosynthesis of phospholipids. Through the action of phosphatidylserine synthase, L-serine is incorporated to form phosphatidylserine (PS), which is subsequently decarboxylated by phosphatidylserine decarboxylase to produce phosphatidylethanolamine (PE). This PE can then undergo N-acylation of its ethanolamine headgroup, catalyzed by phospholipase A1, which transfers an additional acyl group (often saturated) from an acyl-CoA to form 1-Acyl-sn-glycero-3-phosphoethanolamine (N-acyl-PE). At this point, the N-acyl-PE molecule may function as a membrane-associated signaling or structural lipid. However, it can also be routed back into central metabolism. Glycerophosphoryl diester phosphodiesterase hydrolyzes the compound to yield 1-acyl-sn-glycerol 3-phosphate, ethanolamine, and a proton. The liberated ethanolamine is further catabolized by ethanolamine ammonia-lyase, which converts it into acetaldehyde and ammonia. Acetaldehyde is then oxidized by acetaldehyde dehydrogenase in the presence of NAD⁺ and Coenzyme A to form acetyl-CoA, a core metabolic intermediate that feeds directly into the TCA cycle or glycolysis via the acetyl-CoA.